recon2 (opencobra/cobratoolbox): Folate metabolism
Organism: an organism or community that the file does not name
59 reactions and 13 genes.

1. formimidoyltransferase cyclodeaminase, EC 4.3.1.4
   5-formimidoyltetrahydrofolate(2-) + 2 H+ => (6R)-5,10-methenyltetrahydrofolate + ammonium  (cytosol)
   Genes: HGNC:3974

2. methenyltetrahydrofolate cyclohydrolase, EC 1.5.1.15, 3.5.4.9
   H2O + (6R)-5,10-methenyltetrahydrofolate <=> 10-formyltetrahydrofolate(2-) + H+  (cytosol)
   Genes: HGNC:7432

3. folylpolyglutamate synthetase (10fthf)
   10-formyltetrahydrofolate(2-) + ATP(4-) + 4 L-glutamate(1-) => 10-formyltetrahydrofolate-[Glu](5) + ADP(3-) + 3 H2O + H+ + phosphate  (cytosol)
   Genes: HGNC:3824

4. folylpolyglutamate synthetase (10fthf)
   10-formyltetrahydrofolate-[Glu](5) + ATP(4-) + L-glutamate(1-) => 10-formyltetrahydrofolate-[Glu](6) + ADP(3-) + H+ + phosphate  (cytosol)
   Genes: HGNC:3824

5. folylpolyglutamate synthetase (10fthf)
   10-formyltetrahydrofolate-[Glu](6) + ATP(4-) + L-glutamate(1-) => 10-formyltetrahydrofolate-[Glu](7) + ADP(3-) + H+ + phosphate  (cytosol)
   Genes: HGNC:3824

6. formyltetrahydrofolate dehydrogenase, EC 1.5.1.6
   10-formyltetrahydrofolate(2-) + H2O + NADP(3-) => CO2 + H+ + NADPH(4-) + (6S)-5,6,7,8-tetrahydrofolate(2-)  (cytosol)
   Genes: HGNC:26777 or HGNC:3978

7. dihydrofolate reductase, EC 1.5.1.3
   dihydrofolate(2-) + H+ + NADPH(4-) <=> NADP(3-) + (6S)-5,6,7,8-tetrahydrofolate(2-)  (cytosol)
   Genes: HGNC:2861

8. methylenetetrahydrofolate dehydrogenase (NADP), EC 1.5.1.5
   (6R)-5,10-methylenetetrahydrofolate(2-) + NADP(3-) <=> (6R)-5,10-methenyltetrahydrofolate + NADPH(4-)  (cytosol)
   Genes: HGNC:7432 or HGNC:7436

9. methylenetetrahydrofolate dehydrogenase (NAD), EC 1.5.1.15
   (6R)-5,10-methylenetetrahydrofolate(2-) + NAD(1-) <=> (6R)-5,10-methenyltetrahydrofolate + NADH(2-)  (cytosol)
   Genes: HGNC:31865 or HGNC:7434

10. 5,6,7,8-Tetrahydrofolate:NAD+ oxidoreductase One carbon pool by folate EC:1.5.1.3
   dihydrofolate(2-) + H+ + NADH(2-) => NAD(1-) + (6S)-5,6,7,8-tetrahydrofolate(2-)  (cytosol)
   Genes: HGNC:2861

11. Dihydrofolate:NAD+ oxidoreductase Folate biosynthesis EC:1.5.1.3
   dihydrofolate(2-) + NAD(1-) <=> folic acid + NADH(2-)  (cytosol)
   Genes: HGNC:2861

12. folate reductase, EC 1.5.1.3
   folic acid + NADPH(4-) => dihydrofolate(2-) + NADP(3-)  (cytosol)
   Genes: HGNC:2861

13. folylpolyglutamate synthetase (DHF)
   ATP(4-) + dihydrofolate(2-) + 4 L-glutamate(1-) => pentaglutamyl folate (DHF) + ADP(3-) + 3 H2O + H+ + phosphate  (cytosol)
   Genes: HGNC:3824

14. folylpolyglutamate  synthetase (DHF)
   pentaglutamyl folate (DHF) + ATP(4-) + L-glutamate(1-) => hexaglutamyl folate (DHF) + ADP(3-) + H+ + phosphate  (cytosol)
   Genes: HGNC:3824

15. folylpolyglutamate synthetase (DHF)
   hexaglutamyl folate (DHF) + ATP(4-) + L-glutamate(1-) => heptaglutamyl folate (DHF) + ADP(3-) + H+ + phosphate  (cytosol)
   Genes: HGNC:3824

16. 5-methyltetrahydrofolate:NAD+ oxidoreductase One carbon pool by folate / Methane metabolism EC:1.5.1.20
   5-methyltetrahydrofolate(2-) + NAD(1-) <=> 2 H+ + (6R)-5,10-methylenetetrahydrofolate(2-) + NADH(2-)  (cytosol)
   Genes: HGNC:7436

17. 5,10-methylenetetrahydrofolatereductase (NADPH), EC 1.5.1.20
   2 H+ + (6R)-5,10-methylenetetrahydrofolate(2-) + NADPH(4-) => 5-methyltetrahydrofolate(2-) + NADP(3-)  (cytosol)
   Genes: HGNC:7436

18. folylpolyglutamate synthetase
   ATP(4-) + 4 L-glutamate(1-) + (6S)-5,6,7,8-tetrahydrofolate(2-) => pentaglutamyl folate (THF) + ADP(3-) + 3 H2O + H+ + phosphate  (cytosol)
   Genes: HGNC:3824

19. folylpolyglutamate synthetase
   pentaglutamyl folate (THF) + ATP(4-) + L-glutamate(1-) => hexaglutamyl folate (THF) + ADP(3-) + H+ + phosphate  (cytosol)
   Genes: HGNC:3824

20. folylpolyglutamate synthetase
   hexaglutamyl folate (THF) + ATP(4-) + L-glutamate(1-) => heptaglutamyl folate (THF) + ADP(3-) + H+ + phosphate  (cytosol)
   Genes: HGNC:3824

21. Formate-tetrahydrofolate ligase
   ATP(4-) + formate + (6S)-5,6,7,8-tetrahydrofolate(2-) => 10-formyltetrahydrofolate(2-) + ADP(3-) + phosphate  (cytosol)
   Genes: HGNC:7432

22. folylpolyglutamyl synthetase  EC:6.3.2.17
   6 ATP(4-) + 6 L-glutamate(1-) + 6 H2O + (6S)-5,6,7,8-tetrahydrofolate(2-) => THF-hexaglutamate + 6 ADP(3-) + 6 H+ + 6 phosphate  (cytosol)
   Genes: HGNC:3824

23. gamma-glutamyl hydrolase  EC:3.4.19.9
   THF-hexaglutamate => 6 L-glutamate(1-) + (6S)-5,6,7,8-tetrahydrofolate(2-)  (cytosol)
   Genes: HGNC:4248

24. 5-formethyltetrahydrofolate cyclo-ligase, EC 6.3.3.2
   (6S)-5-formyltetrahydrofolate(2-) + ATP(4-) => ADP(3-) + (6R)-5,10-methenyltetrahydrofolate + phosphate  (cytosol)
   Genes: HGNC:7437

25. Gamma-glutamyl hydrolase (10FTHF7GLU), extracellular
   10-formyltetrahydrofolate-[Glu](7) + H2O => 10-formyltetrahydrofolate-[Glu](6) + L-glutamate(1-)  (extracellular space)
   Genes: HGNC:4248

26. Gamma-glutamyl hydrolase (10FTHF6GLU), extracellular
   10-formyltetrahydrofolate-[Glu](6) + H2O => 10-formyltetrahydrofolate-[Glu](5) + L-glutamate(1-)  (extracellular space)
   Genes: HGNC:4248

27. Gamma-glutamyl hydrolase (10FTHF5GLU), extracellular
   10-formyltetrahydrofolate-[Glu](5) + 4 H2O => 10-formyltetrahydrofolate(2-) + 4 L-glutamate(1-)  (extracellular space)
   Genes: HGNC:4248

28. Gamma-glutamyl hydrolase (10FTHF7GLU), lysosomal
   10-formyltetrahydrofolate-[Glu](7) + H2O => 10-formyltetrahydrofolate-[Glu](6) + L-glutamate(1-)  (lysosome)
   Genes: HGNC:4248

29. Gamma-glutamyl hydrolase (10FTHF6GLU), lysosomal
   10-formyltetrahydrofolate-[Glu](6) + H2O => 10-formyltetrahydrofolate-[Glu](5) + L-glutamate(1-)  (lysosome)
   Genes: HGNC:4248

30. Gamma-glutamyl hydrolase (10FTHF5GLU), lysosomal
   10-formyltetrahydrofolate-[Glu](5) + 4 H2O => 10-formyltetrahydrofolate(2-) + 4 L-glutamate(1-)  (lysosome)
   Genes: HGNC:4248

31. Gamma-glutamyl hydrolase (7DHF), extracellular
   heptaglutamyl folate (DHF) + H2O => hexaglutamyl folate (DHF) + L-glutamate(1-)  (extracellular space)
   Genes: HGNC:4248

32. Gamma-glutamyl hydrolase (6DHF), extracellular
   hexaglutamyl folate (DHF) + H2O => pentaglutamyl folate (DHF) + L-glutamate(1-)  (extracellular space)
   Genes: HGNC:4248

33. Gamma-glutamyl hydrolase (5DHF), extracellular
   pentaglutamyl folate (DHF) + 4 H2O => dihydrofolate(2-) + 4 L-glutamate(1-)  (extracellular space)
   Genes: HGNC:4248

34. Gamma-glutamyl hydrolase (7DHF), lysosomal
   heptaglutamyl folate (DHF) + H2O => hexaglutamyl folate (DHF) + L-glutamate(1-)  (lysosome)
   Genes: HGNC:4248

35. Gamma-glutamyl hydrolase (6DHF), lysosomal
   hexaglutamyl folate (DHF) + H2O => pentaglutamyl folate (DHF) + L-glutamate(1-)  (lysosome)
   Genes: HGNC:4248

36. Gamma-glutamyl hydrolase (5DHF), lysosomal
   pentaglutamyl folate (DHF) + 4 H2O => dihydrofolate(2-) + 4 L-glutamate(1-)  (lysosome)
   Genes: HGNC:4248

37. Gamma-glutamyl hydrolase (7THF), extracellular
   heptaglutamyl folate (THF) + H2O => hexaglutamyl folate (THF) + L-glutamate(1-)  (extracellular space)
   Genes: HGNC:4248

38. Gamma-glutamyl hydrolase (6THF), extracellular
   hexaglutamyl folate (THF) + H2O => pentaglutamyl folate (THF) + L-glutamate(1-)  (extracellular space)
   Genes: HGNC:4248

39. Gamma-glutamyl hydrolase (5THF), extracellular
   pentaglutamyl folate (THF) + 4 H2O => 4 L-glutamate(1-) + (6S)-5,6,7,8-tetrahydrofolate(2-)  (extracellular space)
   Genes: HGNC:4248

40. Gamma-glutamyl hydrolase (7THF), lysosomal
   heptaglutamyl folate (THF) + H2O => hexaglutamyl folate (THF) + L-glutamate(1-)  (lysosome)
   Genes: HGNC:4248

41. Gamma-glutamyl hydrolase (6THF), lysosomal
   hexaglutamyl folate (THF) + H2O => pentaglutamyl folate (THF) + L-glutamate(1-)  (lysosome)
   Genes: HGNC:4248

42. Gamma-glutamyl hydrolase (5THF), lysosomal
   pentaglutamyl folate (THF) + 4 H2O => 4 L-glutamate(1-) + (6S)-5,6,7,8-tetrahydrofolate(2-)  (lysosome)
   Genes: HGNC:4248

43. methylenetetrahydrofolate dehydrogenase (NAD), mitochondrial, EC 1.5.1.15
   (6R)-5,10-methylenetetrahydrofolate(2-) + NAD(1-) <=> (6R)-5,10-methenyltetrahydrofolate + NADH(2-)  (mitochondrion)
   Genes: HGNC:7434

44. methenyltetrahydrifikate cyclohydrolase, mitochondrial, EC 1.5.1.15, 3.5.4.9
   H2O + (6R)-5,10-methenyltetrahydrofolate <=> 10-formyltetrahydrofolate(2-) + H+  (mitochondrion)
   Genes: HGNC:21055 or HGNC:7434

45. folylpolyglutamate synthetase (10fthf), mitochondrial
   10-formyltetrahydrofolate(2-) + ATP(4-) + 4 L-glutamate(1-) => 10-formyltetrahydrofolate-[Glu](5) + ADP(3-) + 3 H2O + H+ + phosphate  (mitochondrion)
   Genes: HGNC:3824

46. folylpolyglutamate synthetase (10fthf), mitochondrial
   10-formyltetrahydrofolate-[Glu](5) + ATP(4-) + L-glutamate(1-) => 10-formyltetrahydrofolate-[Glu](6) + ADP(3-) + H+ + phosphate  (mitochondrion)
   Genes: HGNC:3824

47. folylpolyglutamate synthetase (10fthf), mitochondrial
   10-formyltetrahydrofolate-[Glu](6) + ATP(4-) + L-glutamate(1-) => 10-formyltetrahydrofolate-[Glu](7) + ADP(3-) + H+ + phosphate  (mitochondrion)
   Genes: HGNC:3824

48. methylenetetrahydrofolate dehydrogenase (NADP), mitochondrial, EC 1.5.1.5
   (6R)-5,10-methylenetetrahydrofolate(2-) + NADP(3-) <=> (6R)-5,10-methenyltetrahydrofolate + NADPH(4-)  (mitochondrion)
   Genes: HGNC:21055 or HGNC:7432 or HGNC:7434

49. S-Aminomethyldihydrolipoylprotein:(6S)-tetrahydrofolate aminomethyltransferase (ammonia-forming) One carbon pool by folate EC:2.1.2.10
   H2O + (6R)-5,10-methenyltetrahydrofolate => (6S)-5-formyltetrahydrofolate(2-) + H+  (mitochondrion)
   Genes: HGNC:473

50. 5-Formyltetrahydrofolate cyclo-ligase (ADP-forming) One carbon pool by folate EC:6.3.3.2
   (6S)-5-formyltetrahydrofolate(2-) + ATP(4-) => ADP(3-) + (6R)-5,10-methenyltetrahydrofolate + phosphate  (mitochondrion)
   Genes: HGNC:7437

51. 5,6,7,8-Tetrahydrofolate:NADP+ oxidoreductase One carbon pool by folate / Folate biosynthesis EC:1.5.1.3
   dihydrofolate(2-) + H+ + NADPH(4-) => NADP(3-) + (6S)-5,6,7,8-tetrahydrofolate(2-)  (mitochondrion)

52. folylpolyglutamate synthetase, mitochondrial
   ATP(4-) + 4 L-glutamate(1-) + (6S)-5,6,7,8-tetrahydrofolate(2-) => pentaglutamyl folate (THF) + ADP(3-) + 3 H2O + H+ + phosphate  (mitochondrion)
   Genes: HGNC:3824

53. folylpolyglutamate synthetase, mitochondrial
   pentaglutamyl folate (THF) + ATP(4-) + L-glutamate(1-) => hexaglutamyl folate (THF) + ADP(3-) + H+ + phosphate  (mitochondrion)
   Genes: HGNC:3824

54. folylpolyglutamate synthetase, mitochondrial
   hexaglutamyl folate (THF) + ATP(4-) + L-glutamate(1-) => heptaglutamyl folate (THF) + ADP(3-) + H+ + phosphate  (mitochondrion)
   Genes: HGNC:3824

55. formate-tetrahydrofolate ligase, mitochondrial
   ATP(4-) + formate + (6S)-5,6,7,8-tetrahydrofolate(2-) => 10-formyltetrahydrofolate(2-) + ADP(3-) + phosphate  (mitochondrion)
   Genes: HGNC:21055 or HGNC:7432

56. Dihydrofolate:NADP+ oxidoreductase One carbon pool by folate / Folate biosynthesis EC:1.5.1.3
   folic acid + NADPH(4-) => dihydrofolate(2-) + NADP(3-)  (mitochondrion)

57. folylpolyglutamate synthetase (DHF), mitochondrial
   ATP(4-) + dihydrofolate(2-) + 4 L-glutamate(1-) => pentaglutamyl folate (DHF) + ADP(3-) + 3 H2O + H+ + phosphate  (mitochondrion)
   Genes: HGNC:3824

58. folylpolyglutamate  synthetase (DHF), mitochondrial
   pentaglutamyl folate (DHF) + ATP(4-) + L-glutamate(1-) => hexaglutamyl folate (DHF) + ADP(3-) + H+ + phosphate  (mitochondrion)
   Genes: HGNC:3824

59. folylpolyglutamate synthetase (DHF), mitochondrial
   hexaglutamyl folate (DHF) + ATP(4-) + L-glutamate(1-) => heptaglutamyl folate (DHF) + ADP(3-) + H+ + phosphate  (mitochondrion)
   Genes: HGNC:3824